One subsystem of Lactobacillus plantarum strain 80 (Tjmoutinho/Lactobacillus), a genome-scale metabolic model of Lactiplantibacillus plantarum: 18 reactions and 18 genes.
The model file names no subsystems; reactions are grouped by the subsystem or pathway that their identifiers have in BiGG, VMH, KEGG or MetaCyc, so a group may be only a fragment of its pathway.

1. acetyl-CoA:L-serine O-acetyltransferase, EC 2.3.1.30
   Acetyl-CoA + L-Serine -> CoA + O-Acetyl-L-serine  (cytosol)
   Genes: 1590_._157_._peg_._2979

2. Methylthioadenosine methylthioribohydrolase, EC 3.2.2.16, 3.2.2.9
   H2O + 5-Methylthioadenosine <-> Adenine + 5-Methylthio-D-ribose  (cytosol)
   Genes: 1590_._157_._peg_._1009 and 1590_._157_._peg_._1009

3. S-Adenosyl-L-homocysteine homocysteinylribohydrolase, EC 3.2.2.9
   H2O + S-Adenosyl-homocysteine <-> Adenine + S-Ribosylhomocysteine  (cytosol)
   Genes: 1590_._157_._peg_._1009 and 1590_._157_._peg_._1009

4. L-Cysteine hydrogen-sulfide-lyase (deaminating; pyruvate-forming), EC 4.1.99.1, 4.4.1.1, 4.4.1.28
   H2O + L-Cysteine -> NH3 + Pyruvate + H+ + H2S  (cytosol)
   Genes: 1590_._157_._peg_._2980

5. O4-succinyl-L-homoserine:hydrogen sulfide S-(3-amino-3-carboxypropyl)transferase, EC 2.5.1.-, 2.5.1.48
   H2S + O-Succinyl-L-homoserine -> Succinate + Homocysteine  (cytosol)
   Genes: 1590_._157_._peg_._2734

6. S-Adenosyl-L-methionine:L-homocysteine S-methyltransferase, EC 2.1.1.10
   S-Adenosyl-L-methionine + Homocysteine -> S-Adenosyl-homocysteine + L-Methionine + H+  (cytosol)
   Genes: 1590_._157_._peg_._3036

7. S-Adenosyl-L-homocysteine hydrolase, EC 3.3.1.1
   H2O + S-Adenosyl-homocysteine <-> Homocysteine + Adenosine  (cytosol)
   Genes: 1590_._157_._peg_._1481

8. 5-Methyltetrahydropteroyltri-L-glutamate:L-homocysteine S-methyltransferase, EC 2.1.1.14
   Homocysteine + 5-Methyltetrahydropteroyltri-L-glutamate <-> L-Methionine + Tetrahydropteroyltri-L-glutamate  (cytosol)
   Genes: 1590_._157_._peg_._1259 or 1590_._157_._peg_._2075

9. ATP:L-methionine S-adenosyltransferase, EC 2.5.1.6
   H2O + ATP + L-Methionine -> Phosphate + PPi + S-Adenosyl-L-methionine + H+  (cytosol)
   Genes: 1590_._157_._peg_._3039

10. 2-keto-4-methylthiobutyrate transamination, EC 2.6.1.5, 2.6.1.57
   L-Glutamate + 4-methylthio 2-oxobutyrate <-> 2-Oxoglutarate + L-Methionine  (cytosol)
   Genes: 1590_._157_._peg_._377

11. 5-Methyltetrahydrofolate:L-homocysteine S-methyltransferase, EC 2.1.1.13
   Homocysteine + 5-Methyltetrahydrofolate -> L-Methionine + Tetrahydrofolate  (cytosol)

12. O-acetyl-L-homoserine:hydrogen sulfide S-(3-amino-3-carboxypropyl)transferase, EC 2.5.1.49, 4.2.99.10
   H2S + O-Acetyl-L-homoserine -> Acetate + Homocysteine  (cytosol)
   Genes: 1590_._157_._peg_._2734

13. O-Acetyl-L-homoserine succinate-lyase (adding cysteine), EC 2.5.1.48
   L-Cysteine + O-Acetyl-L-homoserine <-> Acetate + H+ + Cystathionine  (cytosol)
   Genes: 1590_._157_._peg_._707

14. Acetyl-CoA:L-homoserine O-acetyltransferase, EC 2.3.1.31
   Acetyl-CoA + L-Homoserine -> CoA + O-Acetyl-L-homoserine  (cytosol)
   Genes: 1590_._157_._peg_._534

15. O-acetyl-L-homoserine acetate-lyase (L-homocysteine forming)
   H2S2O3 + O-Acetyl-L-homoserine + trdrd -> Acetate + H+ + Sulfite + Homocysteine + trdox  (cytosol)
   Genes: 1590_._157_._peg_._2734

16. 3-Mercaptolactate:NAD+ oxidoreductase, EC 1.1.1.27
   NAD + 3-Mercaptolactate <-> NADH + H+ + Mercaptopyruvate  (cytosol)
   Genes: 1590_._157_._peg_._101 or 1590_._157_._peg_._2669 or 1590_._157_._peg_._387 or 1590_._157_._peg_._543 or 1590_._157_._peg_._850

17. Succinyl-CoA:L-homoserine O-succinyltransferase, EC 2.3.1.46
   Succinyl-CoA + L-Homoserine -> CoA + O-Succinyl-L-homoserine  (cytosol)
   Genes: 1590_._157_._peg_._2733

18. O-Succinyl-L-homoserine succinate-lyase (deaminating; 2-oxobutanoate-forming), EC 2.5.1.48, 4.3.1.-
   H2O + O-Succinyl-L-homoserine -> NH3 + Succinate + H+ + 2-Oxobutyrate  (cytosol)
   Genes: 1590_._157_._peg_._707

Subsystem: Cysteine and methionine metabolism